One subsystem of EbieneusiH348 (maureencarey/paradigm), a genome-scale metabolic model of an organism or community that the file does not name: 31 reactions and 3 genes.
The model file names no subsystems; reactions are grouped by the subsystem or pathway that their identifiers have in BiGG, VMH, KEGG or MetaCyc, so a group may be only a fragment of its pathway.

1. B-ketoacyl synthetase (Iso-C14:0), EC 2.3.1.41
   14 H+ + Isobutyryl-CoA + 5 Malonyl CoA C24H33N7O19P3S + 10 NADPH → 5 CO2 + 6 CoA + Fatty acid (Iso-C14:0) + 4 H2O + 10 NADP+  (cytosol)
   Genes: EBI_22113-t26_1-p1 or EBI_23584-t26_1-p1

2. B-ketoacyl synthetase (Iso-C15:0), EC 2.3.1.41
   14 H+ + Isovaleryl-CoA + 5 Malonyl CoA C24H33N7O19P3S + 10 NADPH → 5 CO2 + 6 CoA + Fatty acid (Iso-C15:0) + 4 H2O + 10 NADP+  (cytosol)
   Genes: EBI_22113-t26_1-p1 or EBI_23584-t26_1-p1

3. B-ketoacyl synthetase (Iso-C16:1), EC 2.3.1.41
   16 H+ + Isobutyryl-CoA + 6 Malonyl CoA C24H33N7O19P3S + 11 NADPH → 6 CO2 + 7 CoA + Fatty acid (Iso-C16:1) + 5 H2O + 11 NADP+  (cytosol)
   Genes: EBI_22113-t26_1-p1 or EBI_23584-t26_1-p1

4. B-ketoacyl synthetase (Iso-C16:0), EC 2.3.1.41
   17 H+ + Isobutyryl-CoA + 6 Malonyl CoA C24H33N7O19P3S + 12 NADPH → 6 CO2 + 7 CoA + Fatty acid (iso-C16:0) + 5 H2O + 12 NADP+  (cytosol)
   Genes: EBI_22113-t26_1-p1 or EBI_23584-t26_1-p1

5. B-ketoacyl synthetase (n-C16:1)
   Acetyl-CoA + 19 H+ + 7 Malonyl CoA C24H33N7O19P3S + 13 NADPH → 7 CO2 + 8 CoA + 6 H2O + Hexadecenoate (n-C16:1) + 13 NADP+  (cytosol)
   Genes: EBI_22113-t26_1-p1 or EBI_23584-t26_1-p1

6. Fatty acid biosynthesis (n-C10:0)
   Acetoacetyl-ACP + 11 H+ + 3 Malonyl-[acyl-carrier protein] + 8 NADPH → 3 Acyl carrier protein + 3 CO2 + Decanoyl-ACP (n-C10:0ACP) + 4 H2O + 8 NADP+  (cytosol)
   Genes: EBI_21762-t26_1-p1

7. Fatty acid biosynthesis (n-C12:0)
   Decanoyl-ACP (n-C10:0ACP) + 3 H+ + Malonyl-[acyl-carrier protein] + 2 NADPH → Acyl carrier protein + CO2 + Dodecanoyl-ACP (n-C12:0ACP) + H2O + 2 NADP+  (cytosol)
   Genes: EBI_21762-t26_1-p1

8. Fatty acid biosynthesis (n-C14:1)
   Dodecanoyl-ACP (n-C12:0ACP) + 2 H+ + Malonyl-[acyl-carrier protein] + NADPH → Acyl carrier protein + CO2 + H2O + NADP+ + Cis-tetradec-7-enoyl-[acyl-carrier protein] (n-C14:1)  (cytosol)
   Genes: EBI_21762-t26_1-p1

9. Fatty acid biosynthesis (n-C14:0)
   Dodecanoyl-ACP (n-C12:0ACP) + 3 H+ + Malonyl-[acyl-carrier protein] + 2 NADPH → Acyl carrier protein + CO2 + H2O + Myristoyl-ACP (n-C14:0ACP) + 2 NADP+  (cytosol)
   Genes: EBI_21762-t26_1-p1

10. Fatty acid biosynthesis (n-C16:0)
   3 H+ + Malonyl-[acyl-carrier protein] + Myristoyl-ACP (n-C14:0ACP) + 2 NADPH → Acyl carrier protein + CO2 + H2O + 2 NADP+ + Palmitoyl-ACP (n-C16:0ACP)  (cytosol)
   Genes: EBI_21762-t26_1-p1

11. 3-hydroxy-octadecanoyl-ACP synthesis
   2 H+ + Malonyl-[acyl-carrier protein] + NADPH + Palmitoyl-ACP (n-C16:0ACP) → (R)-3-Hydroxyoctadecanoyl-[acyl-carrier protein] + Acyl carrier protein + CO2 + NADP+  (cytosol)
   Genes: EBI_21762-t26_1-p1 or EBI_22113-t26_1-p1

12. Fatty acid biosynthesis (n-C18:1)
   2 H+ + Malonyl-[acyl-carrier protein] + NADPH + Palmitoyl-ACP (n-C16:0ACP) → Acyl carrier protein + CO2 + H2O + NADP+ + Cis-octadec-11-enoyl-[acyl-carrier protein] (n-C18:1)  (cytosol)
   Genes: EBI_21762-t26_1-p1

13. C190cSN
   S-Adenosyl-L-methionine + Cis-octadec-11-enoyl-[acyl-carrier protein] (n-C18:1) → S-Adenosyl-L-homocysteine + 19 carbon cyclopropane-ACP + H+  (cytosol)
   Genes: EBI_22113-t26_1-p1

14. Fatty acid biosynthesis (n-C18:0)
   3 H+ + Malonyl-[acyl-carrier protein] + 2 NADPH + Palmitoyl-ACP (n-C16:0ACP) → Acyl carrier protein + CO2 + H2O + 2 NADP+ + Octadecanoyl-ACP (n-C18:0ACP)  (cytosol)
   Genes: EBI_21762-t26_1-p1

15. Fatty acid biosynthesis (n-C20:0)
   3 H+ + Malonyl-[acyl-carrier protein] + 2 NADPH + Octadecanoyl-ACP (n-C18:0ACP) → Acyl carrier protein + Eicosanoyl-ACP (n-C20:0) + CO2 + H2O + 2 NADP+  (cytosol)
   Genes: EBI_21762-t26_1-p1

16. Fatty acid biosynthesis (n-C22:0)
   Eicosanoyl-ACP (n-C20:0) + 3 H+ + Malonyl-[acyl-carrier protein] + 2 NADPH → Acyl carrier protein + Docosanoyl-ACP (n-C22:0) + CO2 + H2O + 2 NADP+  (cytosol)
   Genes: EBI_21762-t26_1-p1

17. Fatty acid biosynthesis (n-C24:0)
   Docosanoyl-ACP (n-C22:0) + 3 H+ + Malonyl-[acyl-carrier protein] + 2 NADPH → Acyl carrier protein + CO2 + H2O + Tetracosanoyl-ACP (n-C24:0) + 2 NADP+  (cytosol)
   Genes: EBI_21762-t26_1-p1

18. Fatty acid biosynthesis (n-C22:1)
   Eicosanoyl-ACP (n-C20:0) + 2 H+ + Malonyl-[acyl-carrier protein] + NADPH → Acyl carrier protein + Dosa-11-enoyl-ACP (n-C20:1) + CO2 + H2O + NADP+  (cytosol)
   Genes: EBI_21762-t26_1-p1

19. Fatty acid biosynthesis (n-C20:1)
   2 H+ + Malonyl-[acyl-carrier protein] + NADPH + Octadecanoyl-ACP (n-C18:0ACP) → Acyl carrier protein + Cis-eicosa-11-enoyl-[acyl-carrier protein] (n-C20:1) + CO2 + H2O + NADP+  (cytosol)
   Genes: EBI_21762-t26_1-p1

20. Fatty acid biosynthesis (n-C18:2)
   H+ + Malonyl-[acyl-carrier protein] + Palmitoyl-ACP (n-C16:0ACP) → Acyl carrier protein + CO2 + H2O + Octadecynoyl ACP n C182ACP  (cytosol)
   Genes: EBI_21762-t26_1-p1

21. Fatty acid biosynthesis (n-C16:1)
   2 H+ + Malonyl-[acyl-carrier protein] + Myristoyl-ACP (n-C14:0ACP) + NADPH → Acyl carrier protein + CO2 + H2O + Cis-hexadec-9-enoyl-[acyl-carrier protein] (n-C16:1) + NADP+  (cytosol)
   Genes: EBI_21762-t26_1-p1

22. 3-hydroxy-palmetoyl-ACP synthesis
   2 H+ + Malonyl-[acyl-carrier protein] + Myristoyl-ACP (n-C14:0ACP) + NADPH → R-3-hydroxypalmitoyl-[acyl-carrier protein] + Acyl carrier protein + CO2 + NADP+  (cytosol)
   Genes: EBI_21762-t26_1-p1

23. B-ketoacyl synthetase (Anteiso-C17:1), EC 2.3.1.41
   2-Methylbutanoyl-CoA + 16 H+ + 6 Malonyl CoA C24H33N7O19P3S + 11 NADPH → 6 CO2 + 7 CoA + Fatty acid (Anteiso-C17:1) + 5 H2O + 11 NADP+  (cytosol)
   Genes: EBI_22113-t26_1-p1 or EBI_23584-t26_1-p1

24. B-ketoacyl synthetase (Iso-C17:0), EC 2.3.1.41
   17 H+ + Isovaleryl-CoA + 6 Malonyl CoA C24H33N7O19P3S + 12 NADPH → 6 CO2 + 7 CoA + Fatty acid (Iso-C17:0) + 5 H2O + 12 NADP+  (cytosol)
   Genes: EBI_22113-t26_1-p1 or EBI_23584-t26_1-p1

25. B-ketoacyl synthetase (octadecanoate), EC 2.3.1.41
   Acetyl-CoA + 23 H+ + 8 Malonyl CoA C24H33N7O19P3S + 16 NADPH → 8 CO2 + 9 CoA + 7 H2O + 16 NADP+ + Octadecanoate (n-C18:0)  (cytosol)
   Genes: EBI_22113-t26_1-p1 or EBI_23584-t26_1-p1

26. B-ketoacyl synthetase (n-C18:1)
   Acetyl-CoA + 22 H+ + 8 Malonyl CoA C24H33N7O19P3S + 15 NADPH → 8 CO2 + 9 CoA + 7 H2O + 15 NADP+ + Octadecenoate (n-C18:1)  (cytosol)
   Genes: EBI_22113-t26_1-p1 or EBI_23584-t26_1-p1

27. B-ketoacyl synthetase (Anteiso-C15:0), EC 2.3.1.41
   2-Methylbutanoyl-CoA + 14 H+ + 5 Malonyl CoA C24H33N7O19P3S + 10 NADPH → 5 CO2 + 6 CoA + Fatty acid (Anteiso-C15:0) + 4 H2O + 10 NADP+  (cytosol)
   Genes: EBI_22113-t26_1-p1 or EBI_23584-t26_1-p1

28. C180SN
   Acetoacetyl-ACP + 23 H+ + 7 Malonyl-[acyl-carrier protein] + 16 NADPH → 7 Acyl carrier protein + 7 CO2 + 8 H2O + 16 NADP+ + Octadecanoyl-ACP (n-C18:0ACP)  (cytosol)
   Genes: EBI_22113-t26_1-p1

29. B-ketoacyl synthetase (Anteiso-C17:0), EC 2.3.1.41
   2-Methylbutanoyl-CoA + 17 H+ + 6 Malonyl CoA C24H33N7O19P3S + 12 NADPH → 6 CO2 + 7 CoA + Fatty acid (Anteiso-C17:0) + 5 H2O + 12 NADP+  (cytosol)
   Genes: EBI_22113-t26_1-p1 or EBI_23584-t26_1-p1

30. B-ketoacyl synthetase (Iso-C17:1), EC 2.3.1.41
   16 H+ + Isovaleryl-CoA + 6 Malonyl CoA C24H33N7O19P3S + 11 NADPH → 6 CO2 + 7 CoA + Fatty acid (Iso-C17:1) + 5 H2O + 11 NADP+  (cytosol)
   Genes: EBI_22113-t26_1-p1 or EBI_23584-t26_1-p1

31. Butyrate Coenzyme A Ligase
   ATP + CoA + Decanoate (n-C10:0) → AMP + Decanoyl-CoA (n-C10:0CoA) + Diphosphate  (cytosol)

Subsystem: Fatty acid synthesis